Pathway: Cationic antimicrobial peptide (CAMP) resistance - Glaesserella parasuis ZJ0906
KEGG pathway hpaz01503
Organism: Glaesserella parasuis ZJ0906 (Prokaryotes > Bacteria > other Gammaproteobacteria > Glaesserella)
Projected from a reference pathway through KEGG orthologs, so not all of it need apply to this organism.
Class: Human Diseases > Drug resistance: antimicrobial

Cationic antimicrobial peptides (CAMPs) play an important role in host defense against microbial infection and are key components of the innate immune response. These are found among all classes of life ranging from prokaryotes to humans. In addition to the natural peptides, thousands of synthetic variants have been produced. CAMPs weaken the integrity of the bacterial inner and outer membranes and subsequently kill bacterial cells. On the other hand, bacteria have developed a number of mechanisms against CAMPs. These resistance mechanisms include decreased affinity to CAMPs by substitution of anionic cell surface constituents with cationic molecules; biosynthesis and crosslinking of cell envelope components; external trapping mechanisms that bind or neutralize the CAMPs by direct secretion of proteins, or the release of CAMPs binding molecules from the host cell surface; membrane efflux pumps; and production of peptidases.

Interactions and regulation (reference wiring, genes placed by orthology)
  Key: -> activation, -| inhibition, => induced expression, =| repressed expression, --- binding, -+- dissociation, ..> indirect effect, -/- lost interaction, ... state change.
  K756_00640 [sapA] --- K756_00635 [sapB]
  K756_07525 [sapD] --- K756_00635 [sapB]
  K756_08025 [sapF] --- K756_07530 [sapC]
  K756_05375 [cutF] -> cpxA
  cpxA -> K756_04825 [cpxR]
  K756_04825 [cpxR] => K756_07690 [amiABC]; K756_10495 [dsbA]
  K756_06985 [acrA] --- K756_06990 [acrB]
  K756_00315 [lpxA] -> KDO2-lipid A

Genes
  K756_00640: peptide transport periplasmic protein SapA [K19226]
  K756_00635: peptide transport system permease SapB [K19227]
  K756_07530: peptide transport system permease [K19228]
  K756_07525: peptide ABC transporter ATP-binding protein [K19229]
  K756_08025: peptide transport system ATP-binding protein SapF [K19230]
  K756_05375: lipoprotein copper homeostasis and adhesion, NlpE [K06079]
  cpxA (K756_04830): two-component sensor protein [K07640; EC 2.7.13.3]
  K756_04825: transcriptional regulatory protein CpxR/response regulators consisting of a CheY-like receiver domain and a winged-helix DNA-binding domain protein [K07662]
  K756_07690: N-acetylmuramoyl-L-alanine amidase [K01448; EC 3.5.1.28]
  K756_10495: thiol disulfide oxidoreductase [K03673; EC 1.8.4.15]
  K756_06985: putative acridine efflux pump AcrA, RND efflux membrane-fusion protein [K03585]
  K756_06990: acriflavine resistance protein, cation/multidrug efflux pump [K18138]
  K756_00315: UDP-N-acetylglucosamine acyltransferase [K00677; EC 2.3.1.129]
